AGORA 1.03 Anaerobaculum hydrogeniformans OS1, ATCC BAA-1850, a genome-scale metabolic model of Anaerobaculum hydrogeniformans OS1, ATCC BAA-1850: subsystems with one or two reactions

Aminobenzoate degradation
1. 4-Nitrophenyl phosphate phosphohydrolase
   4-nitrophenyl phosphate(2-) + H2O => H+ + phosphate + 4-Hydroxynitrobenzene, p-Nitrophenol  (cytosol)
   Genes: 592015.5.peg.813
2. Acylamide aminohydrolase
   Benzamide + H2O => benzoate + Ammonium  (cytosol)
   Genes: 592015.5.peg.1763 or 592015.5.peg.88

Tropane, piperidine and pyridine alkaloid biosynthesis
1. 2-Aminoadipate 6-semialdehyde, EC 1.2.1.31, 1.4.1.18
   L-allysine => H2O + H+ + 1-piperideine-6-carboxylate  (cytosol)

beta-Alanine metabolism
1. Aspartate 1-Decarboxylase, EC 4.1.1.11, 4.1.1.15
   L-aspartate(1-) + H+ => beta-alanine + CO2  (cytosol)
   Genes: 592015.5.peg.631

Nitrogen metabolism
1. carbamate hydro-lyase
   Carbamate + 2 H+ <=> CO2 + Ammonium  (cytosol)

Heme synthesis
1. Coproporphyrinogen Oxidase (O2 Required), EC 1.3.3.3
   Coproporphyrinogen III + 2 H+ + O2 => 2 CO2 + 2 H2O + Protoporphyrinogen IX  (cytosol)
   Genes: 592015.5.peg.122 and 592015.5.peg.1266

Cholesterol metabolism
1. Dimethylallyltranstransferase, EC 2.5.1.1
   Dimethylallyl diphosphate + Isopentenyl diphosphate => Geranyl diphosphate + Diphosphate  (cytosol)
   Genes: 592015.5.peg.580
2. Geranyltranstransferase, EC 2.5.1.10
   Geranyl diphosphate + Isopentenyl diphosphate => Farnesyl diphosphate + Diphosphate  (cytosol)
   Genes: 592015.5.peg.580

Nucleotide sugar metabolism
1. Glucose-1-Phosphate Thymidylyltransferase, EC 2.7.7.24
   dTTP + D-Glucose 1-phosphate + H+ => dTDP-glucose(2-) + Diphosphate  (cytosol)
   Genes: 592015.5.peg.1733
2. DTDPglucose 4, 6-Dehydratase, EC 4.2.1.46
   dTDP-glucose(2-) => dTDP-4-dehydro-6-deoxy-alpha-D-glucose(2-) + H2O  (cytosol)
   Genes: 592015.5.peg.1736

Galactose metabolism
1. UTP-Glucose-1-Phosphate Uridylyltransferase
   D-Glucose 1-phosphate + H+ + UTP <=> Diphosphate + UDPglucose  (cytosol)
   Genes: 592015.5.peg.883
2. UDPglucose 4-Epimerase, EC 5.1.3.2
   UDPglucose <=> UDP-D-galactose(2-)  (cytosol)
   Genes: 592015.5.peg.1437 or 592015.5.peg.1671

tRNA Charging
1. Glutamyl-tRNA synthetase, EC 6.1.1, 6.1.1.17, 6.1.1.24
   ATP + L-glutamate(1-) + tRNA (Glu) => AMP + L-Glutamyl-tRNA(Glu) + Diphosphate  (cytosol)
   Genes: 592015.5.peg.1401 or 592015.5.peg.637

Stickland reaction
1. Betaine reductase
   glycine betaine + 2 H+ + NADH + phosphate => Acetyl phosphate + H2O + NAD+ + trimethylamine  (cytosol)
2. Glycine reductase
   Glycine + 2 H+ + NADH + phosphate => Acetyl phosphate + H2O + NAD+ + Ammonium  (cytosol)

Tetrahydrobiopterin metabolism
1. GTP Cyclohydrolase I, EC 3.5.4.16
   GTP + H2O => 7,8-dihydroneopterin 3-triphosphate(4-) + Formate + H+  (cytosol)
   Genes: 592015.5.peg.2216
2. Tetrahydrobiopterin-4A-Carbinolamine Dehydratase
   4a-hydroxytetrahydrobiopterin => 6,7-dihydrobiopterin + H2O  (cytosol)
   Genes: 592015.5.peg.1796

Miscellaneous
1. Carboxylic Acid Dissociation
   CO2 + H2O <=> H+ + Bicarbonate  (cytosol)

Biosynthesis of siderophore group nonribosomal peptides
1. isochorismatase, EC 3.3.2.1
   H2O + Isochorismate => 2,3-Dihydro-2,3-dihydroxybenzoate + pyruvate  (cytosol)
   Genes: 592015.5.peg.1429

Plant polysaccharide degradation
1. Inulin degradation by beta-2->1-fructanase
   29 H2O + Chicory inulin, 30 monosaccharide units (29 fru, 1 glc) on average => 29 D-Fructose + D-glucose  (cytosol)

Squalene and cholesterol synthesis
1. Isopentenyl-Diphosphate D-Isomerase, EC 5.3.3.2
   Isopentenyl diphosphate <=> Dimethylallyl diphosphate  (cytosol)
   Genes: 592015.5.peg.1384

Ubiquinone and other terpenoid-quinone biosynthesis
1. R04987
   2-Octaprenylphenol + H+ + NADPH + O2 => 2-Octaprenyl-6-hydroxyphenol + H2O + NADP+  (cytosol)
   Genes: 592015.5.peg.1399

Lipoate metabolism
1. RE1944, EC 2.7.7.63, 6.3.1.20
   ATP + Lipoate <=> lipoyl-AMP(1-) + Diphosphate  (cytosol)
   Genes: 592015.5.peg.684

Others
1. RE3351C
   5-Hydroxyisourate + H2O <=> (R)-Allantoin + CO2  (cytosol)

Selenoamino acid metabolism
1. Selenophosphate Synthase, EC 2.7.9.3
   ATP + H2O + Selenide => AMP + phosphate + Selenophosphate  (cytosol)
   Genes: 592015.5.peg.924

Naphthalene degradation
1. Acetyl-CoA:acetoacetyl-CoA transferase, alpha subunit (EC 2.8.3.8)
   Naphthyl-2-methyl-succinic acid + Succinyl-CoA <=> Naphthyl-2-methyl-succinyl-CoA + Succinate  (cytosol)
   Genes: 592015.5.peg.1992

ROS detoxification
1. hydrogen peroxide reductase (thioredoxin), EC 1.11.1.15, 1.11.1.16
   Hydrogen peroxide + Reduced thioredoxin => 2 H2O + Oxidized thioredoxin  (cytosol)
   Genes: 592015.5.peg.1175

Sulfur metabolism
1. Thioredoxin reductase (EC 1.8.1.9)
   H+ + NADPH + Oxidized thioredoxin <=> NADP+ + Reduced thioredoxin  (cytosol)
   Genes: 592015.5.peg.899